Cardiolipin Biosynthesis CL(11:0/19:0/22:0/22:0) (SMP0259805)

Organism: Mus musculus
Category: Metabolite Pathway / Metabolic

Description
Cardiolipin (CL) is an important component of the inner mitochondrial membrane where it constitutes about 20% of the total lipid composition. It is essential for the optimal function of numerous enzymes that are involved in mitochondrial energy metabolism (Wikipedia). Cardiolipin biosynthesis occurs mainly in the mitochondria, but there also exists an alternative synthesis route for CDP-diacylglycerol that takes place in the endoplasmic reticulum. This second route may supplement this pathway. All membrane-localized enzymes are coloured dark green in the image. First, dihydroxyacetone phosphate (or glycerone phosphate) from glycolysis is used by the cytosolic enzyme glycerol-3-phosphate dehydrogenase [NAD(+)] to synthesize sn-glycerol 3-phosphate. Second, the mitochondrial outer membrane enzyme glycerol-3-phosphate acyltransferase esterifies an acyl-group to the sn-1 position of sn-glycerol 3-phosphate to form 1-acyl-sn-glycerol 3-phosphate (lysophosphatidic acid or LPA). Third, the enzyme 1-acyl-sn-glycerol-3-phosphate acyltransferase converts LPA into phosphatidic acid (PA or 1,2-diacyl-sn-glycerol 3-phosphate) by esterifying an acyl-group to the sn-2 position of the glycerol backbone. PA is then transferred to the inner mitochondrial membrane to continue cardiolipin synthesis. Fourth, magnesium-dependent phosphatidate cytidylyltransferase catalyzes the conversion of PA into CDP-diacylglycerol. Fifth, CDP-diacylglycerol--glycerol-3-phosphate 3-phosphatidyltransferase synthesizes phosphatidylglycerophosphate (PGP). Sixth, phosphatidylglycerophosphatase and protein-tyrosine phosphatase dephosphorylates PGP to form phosphatidylglycerol (PG). Last, cardiolipin synthase catalyzes the synthesis of cardiolipin by transferring a phosphatidyl group from a second CDP-diacylglycerol to PG. It requires a divalent metal cation cofactor.

Proteins
Glycerol-3-phosphate dehydrogenase [NAD(+)], cytoplasmic (Gpd1, P13707); Glycerol-3-phosphate dehydrogenase [NAD(+)], cytoplasmic (Gpd1, Q5DTS5); 1-Acyl-sn-glycerol-3-phosphate acyltransferase epsilon (Agpat5, Q9D1E8); 1-acyl-sn-glycerol-3-phosphate acyltransferase epsilon (Agpat5, Q8CGN6); Phosphatidate cytidylyltransferase 2 (Cds2, Q99L43); Phosphatidate cytidylyltransferase 2 (Cds2, Q6NSU1); CDP-diacylglycerol--glycerol-3-phosphate 3-phosphatidyltransferase, mitochondrial (Pgs1, Q8BHF7); CDP-diacylglycerol--glycerol-3-phosphate 3-phosphatidyltransferase, mitochondrial (Pgs1, Q8R4R7); Phosphatidylglycerophosphatase and protein-tyrosine phosphatase 1 (Ptpmt1, Q66GT5); Phosphatidylglycerophosphatase and protein-tyrosine phosphatase 1 (Ptpmt1, Q9D622); Glycerol-3-phosphate acyltransferase; Cardiolipin synthase

Genes in the diagram
Gpam, Crls1

Metabolites
CDP-DG(22:0/22:0); Coenzyme A; Cytidine monophosphate; Cytidine triphosphate; Dihydroxyacetone phosphate; Glycerol 3-phosphate; Hydrogen Ion; NAD; NADH; Nonadecanoyl-CoA; PG(16:0/16:0); Phosphate; Pyrophosphate; Undecanoyl-CoA; Water

Reactions among these elements
1. Dihydroxyacetone phosphate + NADH => Glycerol 3-phosphate + NAD; enzyme: Glycerol-3-phosphate dehydrogenase [NAD(+)], cytoplasmic (Gpd1)

References
PMID 3027100, PMID 3755721, PMID 3015943, PMID 1721057, PMID 16682971, PMID 16141072